# Cardiolipin Biosynthesis CL(18:1(9Z)/22:6(4Z,7Z,10Z,13Z,16Z,19Z)/16:0/18:4(6Z,9Z,12Z,15Z)) (SMP0293760)

Organism: Mus musculus
Category: Metabolite Pathway / Metabolic

## Reactions among these elements
1. Dihydroxyacetone phosphate + NADH => Glycerol 3-phosphate + NAD; catalysed by Glycerol-3-phosphate dehydrogenase [NAD(+)], cytoplasmic (Gpd1)
2. Oleoyl-CoA + Glycerol 3-phosphate => Coenzyme A + LysoPA(18:1(9Z)/0:0); catalysed by Glycerol-3-phosphate acyltransferase (Gpam), glycerol-3-phosphate acyltransferase
3. LysoPA(18:1(9Z)/0:0) + Docosahexaenoyl-CoA => PA(18:1(9Z)/22:6(4Z,7Z,10Z,13Z,16Z,19Z)) + Coenzyme A; catalysed by 1-Acyl-sn-glycerol-3-phosphate acyltransferase epsilon (Agpat5)
4. Cytidine triphosphate + PA(18:1(9Z)/22:6(4Z,7Z,10Z,13Z,16Z,19Z)) => Pyrophosphate + CDP-DG(18:1(9Z)/22:6(4Z,7Z,10Z,13Z,16Z,19Z)); catalysed by Phosphatidate cytidylyltransferase 2 (Cds2)
5. CDP-DG(18:1(9Z)/22:6(4Z,7Z,10Z,13Z,16Z,19Z)) + Glycerol 3-phosphate => PGP(18:1(9Z)/22:6(4Z,7Z,10Z,13Z,16Z,19Z)) + Cytidine monophosphate; catalysed by CDP-diacylglycerol--glycerol-3-phosphate 3-phosphatidyltransferase, mitochondrial (Pgs1)

## Proteins
Glycerol-3-phosphate dehydrogenase [NAD(+)], cytoplasmic (Gpd1, P13707); Glycerol-3-phosphate dehydrogenase [NAD(+)], cytoplasmic (Gpd1, Q5DTS5); 1-Acyl-sn-glycerol-3-phosphate acyltransferase epsilon (Agpat5, Q9D1E8); 1-acyl-sn-glycerol-3-phosphate acyltransferase epsilon (Agpat5, Q8CGN6); Phosphatidate cytidylyltransferase 2 (Cds2, Q99L43); Phosphatidate cytidylyltransferase 2 (Cds2, Q6NSU1); CDP-diacylglycerol--glycerol-3-phosphate 3-phosphatidyltransferase, mitochondrial (Pgs1, Q8BHF7); CDP-diacylglycerol--glycerol-3-phosphate 3-phosphatidyltransferase, mitochondrial (Pgs1, Q8R4R7); Phosphatidylglycerophosphatase and protein-tyrosine phosphatase 1 (Ptpmt1, Q66GT5); Phosphatidylglycerophosphatase and protein-tyrosine phosphatase 1 (Ptpmt1, Q9D622); Glycerol-3-phosphate acyltransferase; Cardiolipin synthase

## Genes in the diagram
Gpam, Crls1

## Metabolites
CDP-DG(18:1(9Z)/22:6(4Z,7Z,10Z,13Z,16Z,19Z)); Coenzyme A; Cytidine monophosphate; Cytidine triphosphate; Dihydroxyacetone phosphate; Docosahexaenoyl-CoA; Glycerol 3-phosphate; Hydrogen Ion; LysoPA(18:1(9Z)/0:0); NAD; NADH; Oleoyl-CoA; PA(18:1(9Z)/22:6(4Z,7Z,10Z,13Z,16Z,19Z)); PG(16:0/16:0); PGP(18:1(9Z)/22:6(4Z,7Z,10Z,13Z,16Z,19Z)); Phosphate; Pyrophosphate; Water

## Summary
Cardiolipin (CL) is an important component of the inner mitochondrial membrane where it constitutes about 20% of the total lipid composition. It is essential for the optimal function of numerous enzymes that are involved in mitochondrial energy metabolism (Wikipedia). Cardiolipin biosynthesis occurs mainly in the mitochondria, but there also exists an alternative synthesis route for CDP-diacylglycerol that takes place in the endoplasmic reticulum. This second route may supplement this pathway. All membrane-localized enzymes are coloured dark green in the image. First, dihydroxyacetone phosphate (or glycerone phosphate) from glycolysis is used by the cytosolic enzyme glycerol-3-phosphate dehydrogenase [NAD(+)] to synthesize sn-glycerol 3-phosphate. Second, the mitochondrial outer membrane enzyme glycerol-3-phosphate acyltransferase esterifies an acyl-group to the sn-1 position of sn-glycerol 3-phosphate to form 1-acyl-sn-glycerol 3-phosphate (lysophosphatidic acid or LPA). Third, the enzyme 1-acyl-sn-glycerol-3-phosphate acyltransferase converts LPA into phosphatidic acid (PA or 1,2-diacyl-sn-glycerol 3-phosphate) by esterifying an acyl-group to the sn-2 position of the glycerol backbone. PA is then transferred to the inner mitochondrial membrane to continue cardiolipin synthesis. Fourth, magnesium-dependent phosphatidate cytidylyltransferase catalyzes the conversion of PA into CDP-diacylglycerol. Fifth, CDP-diacylglycerol--glycerol-3-phosphate 3-phosphatidyltransferase synthesizes phosphatidylglycerophosphate (PGP). Sixth, phosphatidylglycerophosphatase and protein-tyrosine phosphatase dephosphorylates PGP to form phosphatidylglycerol (PG). Last, cardiolipin synthase catalyzes the synthesis of cardiolipin by transferring a phosphatidyl group from a second CDP-diacylglycerol to PG. It requires a divalent metal cation cofactor.

## References
PMID 3027100, PMID 3755721, PMID 3015943, PMID 1721057, PMID 16682971, PMID 16141072